Hyphomicrobium-nitrativorans (paromita98/RECONSTRUCTION-OF-GENOME-SCALE-METABOLIC-MODEL): menaquinol-9 biosynthesis
Organism: Hyphomicrobium nitrativorans
3 reactions and 1 gene.

1. rxn04674, EC 2.1.1.163
   S-Adenosyl-L-methionine + Demethylphylloquinone → H+ + S-Adenosyl-homocysteine + Vitamin K1  (cytosol)
   Genes: NC_022997_1_1574480_1573734

2. S-adenosylmethione:2-demthylmenaquinole methyltransferase (menaquinone 8), EC 2.1.1.163
   S-Adenosyl-L-methionine + 2-Demethylmenaquinol 8 → H+ + S-Adenosyl-homocysteine + Menaquinol 8  (cytosol)
   Genes: NC_022997_1_1574480_1573734

3. RXN-9220, EC 2.1.1.163
   S-Adenosyl-L-methionine + 2-[(2E,6E,10E,14E,18E)-3,7,11,15,19,23-hexamethyltetracosa-2,6,10,14,18,22-hexaen-1-yl]naphthalene-1,4-diol → H+ + S-Adenosyl-homocysteine + Menaquinol6  (cytosol)
   Genes: NC_022997_1_1574480_1573734